EMBL GEMs Leuconostoc pseudomesenteroides PS12: genome-scale metabolic model of Leuconostoc pseudomesenteroides PS12
Built automatically with CarveMe from the RefSeq genome (Machado et al. 2018, PMID 30192979).

The model has 1039 reactions, 794 metabolites and 443 genes. Metabolites by compartment: cytosol 580, extracellular space 139, periplasm 75.
The model file names no subsystems; reactions are grouped by the subsystem or pathway that their identifiers have in BiGG, VMH, KEGG or MetaCyc, so a group may be only a fragment of its pathway.

Subsystems (reactions, genes):
- Exchange and demand reactions: 137, 0
- Cell Envelope Biosynthesis: 86, 27
- Nucleotide Salvage Pathway: 76, 36
- Transport: 72, 72
- Alternate Carbon Metabolism: 63, 44
- Cofactor and Prosthetic Group Biosynthesis: 56, 41
- Glycerophospholipid metabolism: 51, 9
- Transport, Inner Membrane: 50, 29
- Transport, extracellular: 37, 18
- Transport, Outer Membrane Porin: 35, 2
- Purine and Pyrimidine Biosynthesis: 21, 19
- Arginine and proline metabolism: 20, 13
- Methionine Metabolism: 20, 8
- Glycolysis / Gluconeogenesis: 16, 22
- Lipopolysaccharide Biosynthesis / Recycling: 14, 2
- Reactions with no subsystem: 14, 8
- Threonine and Lysine Metabolism: 13, 10
- Tyrosine, Tryptophan, and Phenylalanine Metabolism: 13, 10
- Valine, leucine, and isoleucine metabolism: 12, 6
- Amino acids and related molecules: 12, 11
- Inorganic Ion Transport and Metabolism: 12, 6
- Membrane Lipid Metabolism: 11, 5
- Folate Metabolism: 10, 5
- Histidine metabolism: 9, 10
- Pentose phosphate pathway: 9, 9
- Membrane Metabolism: 9, 0
- Nucleotides and nucleic acids: 8, 6
- Pyruvate metabolism: 7, 7
- Carbohydrates and related molecules: 7, 6
- Butanoate metabolism: 6, 3
- Alanine and Aspartate Metabolism: 6, 6
- Sterol Biosynthesis: 6, 3
- Glycine and Serine Metabolism: 6, 6
- Cysteine Metabolism: 5, 4
- Citric Acid Cycle: 5, 5
- NAD Metabolism: 5, 3
- Transport, Outer Membrane: 4, 1
- Methylglyoxal Metabolism: 4, 4
- Fatty Acid Metabolism: 4, 0
- Vitamins and Cofactor Biosynthesis: 4, 2
- Murein Biosynthesis: 4, 4
- Anaplerotic Reactions: 4, 5
- Nucleotide Metabolism: 3, 3
- Murein Recycling: 3, 0
- Starch and sucrose metabolism: 3, 4
- Oxidative Phosphorylation: 3, 5
- Pyrimidine metabolism: 3, 2
- Aromatic Compounds Degradation, B Ketoadipate pathway: 3, 1
- Glycerolipid metabolism: 2, 3
- Sulfur metabolism: 2, 0
- Aromatic Compound degradation: 2, 0
- Lipid & Cell Wall Metabolism: 2, 1
- Membrane bioenergetics: 2, 3
- Purine metabolism: 2, 2
- Secondary transporters: 2, 1
- Folate biosynthesis: 2, 0
- Fructose and mannose metabolism: 2, 2
- Galactose metabolism: 2, 2
- Glyoxylate Metabolism: 2, 1
- ATP-driven transport: 2, 6
- Mannitol Metabolism: 2, 1
- Biomass and maintenance functions: 2, 3
- Amino Acid Metabolism: 2, 0
- Gluconeogenesis: 2, 1
- Glycine, serine, alanine, and threonine metabolism: 2, 1
- Ubiquinone and other terpenoid-quinone biosynthesis: 1, 1
- Carbohydrate Metabolism: 1, 1
- Pyruvate Met: 1, 1
- Nucleotides: 1, 1
- Purine metabolism (De novo): 1, 2
- Cellulose Metabolism: 1, 0
- Fatty acid synthesis: 1, 0
- Glycine, serine and threonine metabolism: 1, 0
- One carbon pool by folate: 1, 0
- Glutamate metabolism: 1, 1
- Glyoxylate and dicarboxylate metabolism: 1, 0
- Calvin cycle/Pentose phosphate pathway: 1, 0
- Glutathione metabolism: 1, 1
- Putative Transporters: 1, 0
- Nicotinate and nicotinamide metabolism: 1, 1
- TCA cycle: 1, 2
- Respiration: 1, 1
- Pyridoxine Metabolism: 1, 0
- Raffinose Metabolism: 1, 1
- Alternate Carbon source: 1, 1
- Glycogen and sucrose metabolism: 1, 0
- Alanine, aspartate and glutamate metabolism: 1, 0
- Thiamine metabolism: 1, 1
- Tryptophan metabolism: 1, 1

Biomass reaction Biomass reaction: 0.000215957 10-Formyltetrahydrofolate + 0.497466 L-Alanine + 0.000215957 S-Adenosyl-L-methionine + 0.286451 L-Arginine + 0.233442 L-Asparagine + 0.233442 L-Aspartate + 52.4155 ATP + 0.00504062 Calcium + 0.00504062 Chloride + 0.000557809 Coenzyme A + 9.68419e-05 Co2+ + 0.129292 CTP + 0.000686609 Cu2+ + 0.0886878 L-Cysteine + 0.0253397 DATP + 0.0261638 DCTP + 0.0261638 DGTP + 0.0253397 DTTP + 0.000215957 Flavin adenine dinucleotide oxidized + 0.00650293 Fe2+ + 0.00756142 Fe3+ + 0.254849 L-Glutamine + 0.254849 L-Glutamate + 0.59329 Glycine + 0.208303 GTP + 47.0666 H2O + 0.0917461 L-Histidine + 0.281354 L-Isoleucine + 0.189029 Potassium + 0.436303 L-Leucine + 0.332324 L-Lysine + 0.148832 L-Methionine + 0.00840103 Magnesium + 0.000215957 5,10-Methylenetetrahydrofolate + 0.000669178 Mn2+ + 9.68419e-05 Menaquinol 8 + 0.00177318 Nicotinamide adenine dinucleotide + 0.000432883 Nicotinamide adenine dinucleotide phosphate + 0.179414 L-Phenylalanine + 0.214074 L-Proline + 0.000215957 Pyridoxal 5'-phosphate + 0.000215957 Riboflavin + 0.208977 L-Serine + 0.004201 Sulfate + 0.000215957 5,6,7,8-Tetrahydrofolate + 0.000215957 Thiamine diphosphate + 0.245675 L-Threonine + 0.0550478 L-Tryptophan + 0.133541 L-Tyrosine + 0.0968419 Undecaprenyl-diphospho-N-acetylmuramoyl-(N-acetylglucosamine)-L-ala-D-glu-meso-2,6-diaminopimeloyl-D-ala-D-ala + 0.139553 UTP + 0.409798 L-Valine + 0.000330231 Zinc => 52.2462 ADP + 52.2462 H+ + 52.242 Phosphate + 0.749462 Diphosphate